Glutamate metabolism in Salmonella enterica subsp enterica serovar Agona str 37 F 02
Subsystem of AGORA2 Salmonella enterica subsp enterica serovar Agona str 37 F 02, a genome-scale metabolic model of Salmonella enterica subsp enterica serovar Agona str 37 F 02, version 2.01. It holds 12 reactions and 18 genes.

1. D-Glutamate hydro-lyase (cyclizing) (GLUHL)
   D-Glutamate <=> 5-Oxo-D-proline + H2O  (cytosol)
   Genes: SA37_RS09625

2. glutamate racemase (GLUR), EC 5.1.1.3
   D-Glutamate <=> L-glutamate  (cytosol)
   Genes: 1265651.3.3113.peg

3. L-Alanine Transaminase (ALATA_L), EC 2.6.1.2
   2-Oxoglutarate + L-alanine <=> L-glutamate + Pyruvate  (cytosol)
   Genes: 1265651.3.2625.peg

4. ATP:L-glutamate 1-phosphotransferase (G1PT)
   ATP + L-glutamate + H+ <=> ADP + L-Glutamyl 1-phosphate  (cytosol)
   Genes: WP_000111274.1 or SA37_RS07200

5. Glutamine Synthetase (GLNS), EC 6.3.1.2
   ATP + L-glutamate + Ammonium => ADP + L-glutamine + H+ + phosphate  (cytosol)
   Genes: 1265651.3.2978_18.peg

6. glutaminase (GLUN), EC 1.4.1.13, 1.4.7.1, 3.5.1.2, 3.5.1.38, 4.3.3.6, 6.3.4.2, 6.3.5.2, 6.3.5.4, 6.3.5.5
   L-glutamine + H2O => L-glutamate + Ammonium  (cytosol)
   Genes: 1265651.3.3351.peg

7. Glutamate Decarboxylase (GLUDC), EC 4.1.1.15
   L-glutamate + H+ => 4-Aminobutanoate + CO2  (cytosol)
   Genes: WP_000978690.1 or WP_001278580.1

8. 4-aminobutyrate transaminase (ABTA), EC 2.6.1.19
   4-Aminobutanoate + 2-Oxoglutarate => L-glutamate + Succinic semialdehyde  (cytosol)
   Genes: SA37_RS09235

9. L-Glutamate:NADP+ oxidoreductase (transaminating) (GLUOX), EC 1.4.1.13
   2 L-glutamate + NADP+ <=> 2-Oxoglutarate + L-glutamine + H+ + NADPH  (cytosol)
   Genes: (SA37_RS11535 or SA37_RS15875 or SA37_RS09570) and SA37_RS11530

10. glutamate synthase (NADH2) (GLUSx), EC 1.4.1.13
   2-Oxoglutarate + L-glutamine + H+ + NADH => 2 L-glutamate + NAD+  (cytosol)
   Genes: 1265651.3.1052_1.peg or 1265651.3.1053_2.peg or 1265651.3.2011_2.peg

11. 1-pyrroline-5-carboxylate dehydrogenase (P5CD), EC 1.5.1.12
   1-Pyrroline-5-carboxylate + 2 H2O + NAD+ => L-glutamate + H+ + NADH  (cytosol)
   Genes: SA37_RS16545

12. 1-pyrroline-5-carboxylate dehydrogenase (PUTA3), EC 1.5.1.12
   L-Glutamate 5-semialdehyde + H2O + NAD+ => L-glutamate + 2 H+ + NADH  (cytosol)
   Genes: SA37_RS16545